Purine metabolism in Streptococcus pneumoniae TCH8431/19A
Subsystem of 525381.4 (emmamglass/PATHGENN), a genome-scale metabolic model of Streptococcus pneumoniae TCH8431/19A. It holds 65 reactions and 65 genes.
The model file names no subsystems; reactions are grouped by the subsystem or pathway that their identifiers have in BiGG, VMH, KEGG or MetaCyc, so a group may be only a fragment of its pathway.
Gene identifiers with a prefix, such as rpd:RPD_1153, appear to be sequence matches in KEGG and can belong to other species.

1. Sulfate Adenylyltransferase (rxn33490_c), EC 2.7.7.4
   APS + PPi => Sulfate + ATP  (cytosol)
   Genes: rpd:RPD_1153 or cfm:BJL90_12025 or fer:FNB15_04195 or bob:GN304_01215 or rpe:RPE_1761 or gur:Gura_3828 or bvl:BF3285c1_0489

2. Adenylylsulfate Kinase (rxn27688_c), EC 2.7.1.25
   ATP + APS <=> 3-phosphoadenylylsulfate + ADP + H+  (cytosol)
   Genes: rpd:RPD_1153 or cfm:BJL90_12025 or fer:FNB15_04195 or bob:GN304_01215 or rpe:RPE_1761 or gur:Gura_3828 or bvl:BF3285c1_0489

3. 3.6.4.9-RXN (rxn38233_c), EC 3.6.1.15, 3.6.1.3, 3.6.1.5
   H2O + ATP => ADP + Phosphate + H+  (cytosol)
   Genes: tbi:Tbis_2120 or saf:SULAZ_1426 or pmuc:ING2E5A_0623 or dvl:Dvul_0060 or snt:SPT_0745

4. Adenylate Cyclase, Nucleus (rxn35429_c), EC 4.6.1.1
   ATP => cAMP + PPi + H+  (cytosol)
   Genes: ter:Tery_3412 or lfs:HFV01_24045 or lbo:LBWT_16550 or bof:FQV39_14950 or aba:Acid345_2395 or oac:Oscil6304_2141 or arp:NIES39_E02730

5. Guanylate Cyclase, Nucleus (rxn35443_c), EC 4.6.1.1, 4.6.1.2
   GTP => cGMP + PPi + H+  (cytosol)
   Genes: ter:Tery_3412 or lfs:HFV01_24045 or lbo:LBWT_16550 or bof:FQV39_14950 or aba:Acid345_2395 or oac:Oscil6304_2141 or arp:NIES39_E02730

6. 2'-Deoxyguanosine 5'-diphosphate:oxidized-thioredoxin (rxn30429_c), EC 1.17.4.1
   GDP + trdrd <=> dGDP + H2O + trdox  (cytosol)
   Genes: cmu:TC_0214 or spn:SP_1179 or snt:SPT_1043 or jpo:G7058_09485 or abi:Aboo_1160

7. dATP:pyruvate O2-phosphotransferase (rxn35430_c), EC 2.7.1.40
   Phosphoenolpyruvate + H+ + dGDP <=> Pyruvate + dGTP  (cytosol)
   Genes: snt:SPT_1302

8. GTP:pyruvate 2-O-phosphotransferase (rxn35442_c), EC 2.7.1.40
   GDP + Phosphoenolpyruvate + H+ <=> Pyruvate + GTP  (cytosol)
   Genes: snt:SPT_1302

9. dATP:pyruvate 2-O-phosphotransferase (rxn35439_c), EC 2.7.1.40
   Phosphoenolpyruvate + H+ + dADP <=> Pyruvate + dATP  (cytosol)
   Genes: snt:SPT_1302

10. Dadp Phosphotransferase (rxn31847_c), EC 2.7.4.6
   ATP + dADP <=> ADP + dATP  (cytosol)
   Genes: spn:SP_1959

11. 2'-Deoxyguanosine 5'-triphosphate diphosphohydrolase (rxn32974_c), EC 3.6.1.-, 3.6.1.19
   H2O + dGTP => dGMP + PPi + 2 H+  (cytosol)
   Genes: ntr:B0W44_04475 or sjj:SPJ_1785 or htq:FRZ44_51300

12. Dgmp Phosphotransferase (rxn32939_c), EC 2.7.4.12, 2.7.4.8
   ATP + H+ + dGMP <=> ADP + dGDP  (cytosol)
   Genes: spd:SPD_1548

13. Dgdp Phosphotransferase (rxn33383_c), EC 2.7.4.6
   ATP + dGDP <=> ADP + dGTP  (cytosol)
   Genes: spn:SP_1959

14. 2'-Deoxyadenosine 5'-diphosphate:oxidized-thioredoxin (rxn30428_c), EC 1.17.4.1
   ADP + trdrd <=> dADP + H2O + trdox  (cytosol)
   Genes: cmu:TC_0214 or spn:SP_1179 or snt:SPT_1043 or jpo:G7058_09485 or abi:Aboo_1160

15. Atp:Damp Phosphotransferase (rxn32473_c), EC 2.7.4.11, 2.7.4.3
   dAMP + ATP + H+ <=> ADP + dADP  (cytosol)
   Genes: spd:SPD_0214

16. Gtp Diphosphokinase (rxn33193_c), EC 2.7.6.5
   ATP + GTP <=> AMP + 2 H+ + Guanosine 5'-triphosphate,3'-diphosphate  (cytosol)
   Genes: sjj:SPJ_1539 or spn:SP_1097

17. Guanosine-5'-Triphosphate,3'-Diphosphate Pyrophosphatase (rxn33412_c), EC 3.6.1.11, 3.6.1.40
   Guanosine 5'-triphosphate,3'-diphosphate + H2O => Guanosine 3',5'-bis(diphosphate) + Phosphate + H+  (cytosol)
   Genes: tav:G4V39_10830

18. Guanosine-3',5'-bis(diphosphate) 3'-pyrophosphohydrolase (rxn33062_c), EC 3.1.7.2
   H2O + Guanosine 3',5'-bis(diphosphate) => PPi + GDP  (cytosol)
   Genes: sjj:SPJ_1539

19. Glutamine Ribosylpyrophosphate 5-Phosphate Amidotransferase (rxn28100_c), EC 2.4.2.14
   H2O + L-Glutamine + PRPP => 5-Phosphoribosylamine + PPi + L-Glutamate + H+  (cytosol)
   Genes: spnn:T308_00165 or vao:FA707_06060

20. Phosphoribosylglycinamide Synthetase (rxn27916_c), EC 6.3.4.13
   ATP + Glycine + 5-Phosphoribosylamine => GAR + ADP + Phosphate + H+  (cytosol)
   Genes: snt:SPT_0090

21. Phosphoribosylglycinamide Formyltransferase (rxn32750_c), EC 2.1.2.2
   10-Formyltetrahydrofolate + GAR <=> H+ + Tetrahydrofolate + N-Formyl-GAR  (cytosol)
   Genes: spn:SP_0048

22. 10-Formyltetrahydrofolate:5'-phosphoribosyl-5-amino-4- (rxn27692_c), EC 2.1.2.3
   AICAR + 10-Formyltetrahydrofolate <=> FAICAR + Tetrahydrofolate  (cytosol)
   Genes: spn:SP_0050

23. IMP 1,2-hydrolase (decyclizing) (rxn30710_c), EC 2.1.2.3, 3.5.4.10
   FAICAR => H2O + IMP  (cytosol)
   Genes: spn:SP_0050

24. ADENYLOSUCCINATE-SYNTHASE-RXN (rxn27686_c), EC 6.3.4.4
   GTP + L-Aspartate + IMP => GDP + Adenylosuccinate + Phosphate + 2 H+  (cytosol)
   Genes: sjj:SPJ_0028

25. 6-N-(1,2-dicarboxyethyl)AMP AMP-lyase (rxn27708_c), EC 4.3.2.2
   Adenylosuccinate <=> AMP + Fumarate  (cytosol)
   Genes: spn:SP_0056

26. 6-N-(1,2-Dicarboxyethyl)Amp Amp-Lyase (rxn35698_c), EC 4.3.2.2
   SAICAR <=> Fumarate + AICAR  (cytosol)
   Genes: spn:SP_0056

27. IMP dehydrogenase (rxn27944_c), EC 1.1.1.205
   H2O + NAD + IMP <=> NADH + H+ + XMP  (cytosol)
   Genes: stab:STABA_v1c09680 or spn:SP_2228

28. Gmp Synthetase (rxn27919_c), EC 6.3.4.1, 6.3.5.2
   ATP + NH3 + XMP => PPi + AMP + 3 H+ + GMP  (cytosol)
   Genes: spn:SP_1445

29. Inosine-5'-Phosphate:Nadp+ Oxidoreductase (Aminating) (rxn00837_c), EC 1.6.6.8, 1.7.1.7
   NADPH + 2 H+ + GMP => NADP + NH3 + IMP  (cytosol)
   Genes: snt:SPT_0979

30. Guanylate Kinase (rxn32176_c), EC 2.7.4.8
   ATP + H+ + GMP <=> ADP + GDP  (cytosol)
   Genes: spd:SPD_1548

31. GMP synthase (rxn38134_c), EC 6.3.5.2
   H2O + ATP + L-Glutamine + XMP => PPi + AMP + L-Glutamate + 3 H+ + GMP  (cytosol)
   Genes: spn:SP_1445

32. Phosphoribosylformylglycinamidine Synthase (rxn32174_c), EC 6.3.5.3
   N-Formyl-GAR + H2O + ATP + L-Glutamine => 5'-Phosphoribosylformylglycinamidine + ADP + Phosphate + L-Glutamate + H+  (cytosol)
   Genes: spnn:T308_00160

33. Phosphoribosylformylglycinamidine Cyclo-Ligase (rxn32851_c), EC 6.3.3.1
   ATP + 5'-Phosphoribosylformylglycinamidine <=> ADP + Phosphate + H+ + AIR  (cytosol)
   Genes: bpro:PMF13cell1_05378 or snt:SPT_0086

34. 5-Amino-1-(5-Phospho-D-Ribosyl)Imidazole:Carbon-Dioxide Ligase (Adp-Forming) (rxn05114_c), EC 6.3.4.18
   AIR + ATP + H2CO3 => 5-phosphoribosyl-5-carboxyaminoimidazole + ADP + Phosphate + 2 H+  (cytosol)
   Genes: snt:SPT_0092 or bcoh:BC6307_00115

35. ATP:carbamate phosphotransferase (rxn37674_c), EC 2.7.2.2
   ADP + 2 H+ + Carbamoylphosphate => ATP + CO2 + NH3  (cytosol)
   Genes: spn:SP_2151

36. Phosphoribosylaminoimidazole-Succinocarboxamide Synthetase (rxn37546_c), EC 6.3.2.6
   5'-Phosphoribosyl-4-carboxy-5-aminoimidazole + ATP + L-Aspartate => SAICAR + ADP + Phosphate + 2 H+  (cytosol)
   Genes: spnn:T308_00155

37. Hypoxanthine Phosphoribosyltransferase (rxn32969_c), EC 2.4.2.8
   HYXN + PRPP => PPi + H+ + IMP  (cytosol)
   Genes: snt:SPT_0046

38. Diphosphate 5-Phospho-Alpha-D-Ribosyltransferase (rxn32386_c), EC 2.4.2.22, 2.4.2.7, 2.4.2.8
   PRPP + Guanine => PPi + H+ + GMP  (cytosol)
   Genes: snt:SPT_0046 or pchi:PC41400_10305 or spn:SP_1577 or snt:SPT_1764 or syf:Synpcc7942_2454

39. Xmp:Pyrophosphate Phosphoribosyltransferase (rxn33365_c), EC 2.4.2.22, 2.4.2.8
   XAN + PRPP => XMP + PPi + H+  (cytosol)
   Genes: snt:SPT_0046 or pchi:PC41400_10305 or snt:SPT_1764

40. APS:ATP adenylyltransferase (rxn35431_c), EC 2.7.7.53
   ATP + APS => AppppA + Sulfate + H+  (cytosol)
   Genes: mmal:CKJ54_13250 or ave:Arcve_1131

41. Bis(5'-Nucleosyl)-Tetraphosphatase (Symmetrical) (rxn35438_c), EC 3.6.1.41
   H2O + AppppA <=> 2 ADP  (cytosol)
   Genes: pne:Pnec_0262

42. P1,P4-Bis(5'-Adenosyl)-Tetraphosphate Adenylohydrolase (rxn00133_c), EC 3.6.1.17, 3.6.1.61
   H2O + AppppA <=> ATP + AMP + H+  (cytosol)
   Genes: ttn:TTX_1445

43. ADP:ATP adenylyltransferase (rxn35428_c), EC 2.7.7.53
   ATP + ADP => Phosphate + H+ + AppppA  (cytosol)
   Genes: mmal:CKJ54_13250 or ave:Arcve_1131

44. GTP diphosphohydrolase (diphosphate-forming) (rxn33568_c), EC 3.6.1.19, 3.6.1.8
   H2O + GTP => PPi + 2 H+ + GMP  (cytosol)
   Genes: ntr:B0W44_04475 or sjj:SPJ_1785 or htq:FRZ44_51300

45. Deoxyguanosine:orthophosphate ribosyltransferase (rxn01446_c), EC 2.4.2.1, 2.4.2.4
   deoxyribose-1-phosphate + Guanine => Deoxyguanosine + Phosphate  (cytosol)
   Genes: snt:SPT_1371 or spd:SPD_0730

46. Purine Nucleoside Phosphorylase (rxn30188_c), EC 2.4.2.1
   Adenosine + Phosphate <=> Adenine + Ribose 1-phosphate  (cytosol)
   Genes: snt:SPT_1371 or spd:SPD_0730

47. ADENPRIBOSYLTRAN-RXN (rxn38024_c), EC 2.4.2.7, 2.4.2.8
   PRPP + Adenine => PPi + AMP + H+  (cytosol)
   Genes: snt:SPT_0046 or spn:SP_1577 or syf:Synpcc7942_2454

48. Deoxyadenosine:orthophosphate ribosyltransferase (rxn01859_c), EC 2.4.2.1
   Adenine + deoxyribose-1-phosphate => Deoxyadenosine + Phosphate  (cytosol)
   Genes: snt:SPT_1371 or spd:SPD_0730

49. Inosine:Phosphate Alpha-D-Ribosyltransferase (rxn01358_c), EC 2.4.2.1, 2.4.2.15
   HYXN + Ribose 1-phosphate => Inosine + Phosphate  (cytosol)
   Genes: snt:SPT_1371 or spd:SPD_0730

50. Xanthosine:Orthophosphate Ribosyltransferase (rxn33382_c), EC 2.4.2.-, 2.4.2.1
   XAN + Ribose 1-phosphate => Xanthosine + Phosphate  (cytosol)
   Genes: snt:SPT_1371 or spd:SPD_0730

51. Purine Nucleoside Phosphorylase (rxn30189_c), EC 2.4.2.1, 2.4.2.15
   Guanine + Ribose 1-phosphate => Guanosine + Phosphate  (cytosol)
   Genes: snt:SPT_1371 or spd:SPD_0730

52. Deoxyinosine:orthophosphate ribosyltransferase (rxn01985_c), EC 2.4.2.1, 2.4.2.4
   HYXN + deoxyribose-1-phosphate => Deoxyinosine + Phosphate  (cytosol)
   Genes: snt:SPT_1371 or spd:SPD_0730

53. 1-(5'-Phosphoribosyl)-5-Amino-4-Imidazolecarboxamide:Pyrophosphate Phosphoribosyltransferase (rxn03039_c), EC 2.4.2.7
   5-Amino-4-imidazolecarboxyamide + PRPP => AICAR + PPi + H+  (cytosol)
   Genes: spn:SP_1577 or syf:Synpcc7942_2454

54. Adenylokinase (rxn27685_c), EC 2.7.4.3
   ATP + AMP + H+ <=> 2 ADP  (cytosol)
   Genes: spd:SPD_0214

55. P1,P4-Bis(5'-nucleosyl)-tetraphosphate nucleotidohydrolase (rxn02020_c), EC 3.6.1.17
   XppppX + H2O => H+ + XMP + XTP  (cytosol)
   Genes: ttn:TTX_1445

56. XTP pyrophosphohydrolase (rxn01962_c), EC 3.6.1.-, 3.6.1.19, 3.6.1.66
   XTP + H2O => PPi + 2 H+ + XMP  (cytosol)
   Genes: ntr:B0W44_04475 or sjj:SPJ_1785 or htq:FRZ44_51300

57. Bis(5'-Nucleosyl)-Tetraphosphatase (Asymmetrical) (rxn32324_c), EC 3.6.1.17
   GppppG + H2O => GTP + H+ + GMP  (cytosol)
   Genes: ttn:TTX_1445

58. Adp-Ribose Pyrophosphatase (rxn28560_c), EC 3.6.1.-, 3.6.1.13, 3.6.1.21
   ADPribose + H2O => AMP + 2 H+ + ribose-5-phosphate  (cytosol)
   Genes: spn:SP_0989

59. ATP:IDP phosphotransferase (rxn33573_c), EC 2.7.4.6
   ATP + IDP <=> ADP + ITP  (cytosol)
   Genes: spn:SP_1959

60. Inosine 5'-triphosphate pyrophosphohydrolase (rxn32148_c), EC 3.6.1.-, 3.6.1.19, 3.6.1.8
   H2O + ITP => PPi + 2 H+ + IMP  (cytosol)
   Genes: ntr:B0W44_04475 or sjj:SPJ_1785 or htq:FRZ44_51300

61. ATP:ADP phosphatransferase (rxn14393_c)
   =>
   Genes: spn:SP_1959 Closed in the default model.

62. Gdp Phosphotransferase (rxn33024_c), EC 2.7.4.6
   ATP + GDP <=> ADP + GTP  (cytosol)
   Genes: spn:SP_1959

63. Atp:Didp Phosphotransferase (rxn02517_c), EC 2.7.4.6
   dIDP + ATP <=> dITP + ADP  (cytosol)
   Genes: spn:SP_1959

64. 2'-Deoxyinosine-5'-triphosphate pyrophosphohydrolase (rxn02518_c), EC 3.6.1.-, 3.6.1.19
   dITP + H2O => dIMP + PPi + 2 H+  (cytosol)
   Genes: ntr:B0W44_04475 or sjj:SPJ_1785 or htq:FRZ44_51300

65. 5-carboxyamino-1-(5-phospho-D-ribosyl)imidazole carboxymutase (rxn05115_c), EC 5.4.99.18
   5'-Phosphoribosyl-4-carboxy-5-aminoimidazole => H+ + 5-phosphoribosyl-5-carboxyaminoimidazole  (cytosol)
   Genes: spn:SP_0053

Genes: rpd:RPD_1153, cfm:BJL90_12025, fer:FNB15_04195, bob:GN304_01215, rpe:RPE_1761, gur:Gura_3828, bvl:BF3285c1_0489, sjj:SPJ_0028, tbi:Tbis_2120, saf:SULAZ_1426, pmuc:ING2E5A_0623, dvl:Dvul_0060, snt:SPT_0745, tav:G4V39_10830, ter:Tery_3412, lfs:HFV01_24045, lbo:LBWT_16550, bof:FQV39_14950, aba:Acid345_2395, oac:Oscil6304_2141, arp:NIES39_E02730, cmu:TC_0214, spn:SP_1179, snt:SPT_1043, jpo:G7058_09485, abi:Aboo_1160, sjj:SPJ_1539, spn:SP_1097, spnn:T308_00165, vao:FA707_06060, snt:SPT_0092, bcoh:BC6307_00115, spn:SP_2151, spnn:T308_00155, snt:SPT_0046, spn:SP_1577, syf:Synpcc7942_2454, pchi:PC41400_10305, snt:SPT_1764, snt:SPT_1302, mmal:CKJ54_13250, ave:Arcve_1131, ntr:B0W44_04475, sjj:SPJ_1785, htq:FRZ44_51300, snt:SPT_1371, spd:SPD_0730, spnn:T308_00160, spn:SP_0050, pne:Pnec_0262, snt:SPT_0090, bpro:PMF13cell1_05378, snt:SPT_0086, spd:SPD_0214, ttn:TTX_1445, snt:SPT_0979, spn:SP_0048, spd:SPD_1548, stab:STABA_v1c09680, spn:SP_2228, spn:SP_0056, spn:SP_0989, spn:SP_1959, spn:SP_1445, spn:SP_0053